One subsystem of output_pathwaytools_UTI89 (PaulineGHG/aucomana), a genome-scale metabolic model of an organism or community that the file does not name: 3 reactions and 3 genes.

reaction | equation | compartment | EC | gene rule | PMID
3-deoxy-manno-octulosonate cytidylyltransferase | 3-deoxy-α-D-manno-2-octulosonate + CTP -> CMP-3-deoxy-β-D-manno-octulosonate + diphosphate | cytosol | - | (UTI89_C0989) or (UTI89_C3365) | -
RXN-16804 | aldehydo-D-arabinose 5-phosphate <-> D-arabinofuranose 5-phosphate | cytosol | - | - | -
2-dehydro-3-deoxyphosphooctulonate aldolase | D-arabinofuranose 5-phosphate + phosphoenolpyruvate + H2O -> 3-deoxy-D-manno-octulosonate 8-phosphate + phosphate | cytosol | - | UTI89_C1409 | -

Subsystem: CMP-3-deoxy-D-manno-octulosonate biosynthesis